One subsystem of AGORA2 Bacillus cereus VD196, a genome-scale metabolic model of Bacillus cereus VD196, version 2.01: 195 reactions and 244 genes (part 1 of 2).

1. 2-Hydroxyphenylacetate transport in via proton symport reversible
   2-Hydroxyphenylacetate [extracellular space] + H+ [extracellular space] <=> 2-Hydroxyphenylacetate [cytosol] + H+ [cytosol]

2. 2-Oxobutanoate transport via proton symport, reversible
   2-Oxobutanoate [extracellular space] + H+ [extracellular space] <=> 2-Oxobutanoate [cytosol] + H+ [cytosol]

3. 3-Hydroxyphenylacetate transport in via proton symport reversible
   3-Hydroxyphenylacetate [extracellular space] + H+ [extracellular space] <=> 3-Hydroxyphenylacetate [cytosol] + H+ [cytosol]

4. (3,4-dihydroxyphenyl)acetate transport in via proton symport reversible
   (3,4-dihydroxyphenyl)acetate [extracellular space] + H+ [extracellular space] <=> (3,4-dihydroxyphenyl)acetate [cytosol] + H+ [cytosol]

5. 5-aminosalicylic acid permease
   5-Aminosalicylic Acid (Mesalamine) [extracellular space] <=> 5-Aminosalicylic Acid (Mesalamine) [cytosol]

6. 5-Fluorouracil transport via Faciliated Diffusion
   5-Fluorouracil [extracellular space] <=> 5-Fluorouracil [cytosol]
   Genes: 1053243.3.5585.peg

7. Transport of 4-Aminobutyrate  via Proton Symport, Reversible
   4-Aminobutanoate [extracellular space] + H+ [extracellular space] <=> 4-Aminobutanoate [cytosol] + H+ [cytosol]
   Genes: IKE_RS14025

8. N-Acetyl-5-Aminosalicylic Acid permease
   N-Acetyl-5-Aminosalicylic Acid [cytosol] <=> N-Acetyl-5-Aminosalicylic Acid [extracellular space]

9. Acetoacetate Transport via Proton Symport
   Acetoacetate [extracellular space] + H+ [extracellular space] <=> Acetoacetate [cytosol] + H+ [cytosol]
   Genes: IKE_RS11555

10. Acetaldehyde Reversible Transport
   Acetaldehyde [extracellular space] <=> Acetaldehyde [cytosol]

11. N-Acetyl-D-glucosamine transport via PEP:Pyr PTS, EC 2.7.1.69
   N-acetyl-D-glucosamine [extracellular space] + Phosphoenolpyruvate [cytosol] => N-acetyl-D-glucosamine 6-phosphate(2-) [cytosol] + Pyruvate [cytosol]
   Genes: IKE_RS25735 and (IKE_RS25725 or IKE_RS17215) and unknown gene and (IKE_RS17215 or IKE_RS25725)

12. Transport of Pyruvate Reversible via Proton Symport
   H+ [extracellular space] + Pyruvate [extracellular space] <=> H+ [cytosol] + Pyruvate [cytosol]

13. N-Acetylisoniazid permease
   N-Acetylisoniazid [cytosol] <=> N-Acetylisoniazid [extracellular space]

14. R acetoin diffusion
   (R)-Acetoin [extracellular space] <=> (R)-Acetoin [cytosol]

15. acetate transporter
   Acetate [extracellular space] <=> Acetate [cytosol]

16. Adenosine Transport Cnt3
   Adenosine [extracellular space] + H+ [extracellular space] <=> Adenosine [cytosol] + H+ [cytosol]

17. Adenosylcobalamin transport via ABC system
   Adenosylcobalamin [extracellular space] + ATP [cytosol] + H2O [cytosol] => Adenosylcobalamin [cytosol] + ADP [cytosol] + H+ [cytosol] + phosphate [cytosol]
   Genes: 1053243.3.4683_54.peg

18. L-alanyl-L-aspartate transport via ABC system
   L-alanyl-L-aspartate [extracellular space] + ATP [cytosol] + H2O [cytosol] => ADP [cytosol] + L-alanyl-L-aspartate [cytosol] + H+ [cytosol] + phosphate [cytosol]
   Genes: (IKE_RS31010 or IKE_RS00860 or IKE_RS19725 or IKE_RS31210) or (IKE_RS19185 or IKE_RS00850 or IKE_RS31220 or IKE_RS31020 or IKE_RS19715 or IKE_RS06010) or (IKE_RS19720 or IKE_RS31015 or IKE_RS31215 or IKE_RS00855) or (IKE_RS13305 or IKE_RS09275 or IKE_RS31030 or IKE_RS13310 or IKE_RS13315 or IKE_RS09095 or IKE_RS00870 or IKE_RS00840 or IKE_RS19705 or IKE_RS04970 or IKE_RS31175 or IKE_RS19415 or IKE_RS31205 or IKE_RS03945 or IKE_RS31180)

19. L-alanyl-L-glutamine transport via ABC system
   L-alanyl-L-glutamine [extracellular space] + ATP [cytosol] + H2O [cytosol] => ADP [cytosol] + L-alanyl-L-glutamine [cytosol] + H+ [cytosol] + phosphate [cytosol]
   Genes: (IKE_RS19725 or IKE_RS31210 or IKE_RS00860 or IKE_RS31010) or (IKE_RS19715 or IKE_RS06010 or IKE_RS19185 or IKE_RS31220 or IKE_RS31020 or IKE_RS00850) or (IKE_RS19720 or IKE_RS31015 or IKE_RS00855 or IKE_RS31215) or (IKE_RS09275 or IKE_RS13305 or IKE_RS31030 or IKE_RS13310 or IKE_RS13315 or IKE_RS09095 or IKE_RS00840 or IKE_RS00870 or IKE_RS19705 or IKE_RS04970 or IKE_RS31175 or IKE_RS19415 or IKE_RS31205 or IKE_RS03945 or IKE_RS31180)

20. L-alanyl-L-glutamate transport via ABC system
   L-alanyl-L-glutamate [extracellular space] + ATP [cytosol] + H2O [cytosol] => ADP [cytosol] + L-alanyl-L-glutamate [cytosol] + H+ [cytosol] + phosphate [cytosol]
   Genes: (IKE_RS19725 or IKE_RS31210 or IKE_RS00860 or IKE_RS31010) or (IKE_RS19715 or IKE_RS06010 or IKE_RS19185 or IKE_RS00850 or IKE_RS31220 or IKE_RS31020) or (IKE_RS31015 or IKE_RS31215 or IKE_RS00855 or IKE_RS19720) or (IKE_RS31175 or IKE_RS19415 or IKE_RS31205 or IKE_RS03945 or IKE_RS31180 or IKE_RS19705 or IKE_RS04970 or IKE_RS13315 or IKE_RS13310 or IKE_RS09095 or IKE_RS00870 or IKE_RS00840 or IKE_RS09275 or IKE_RS13305 or IKE_RS31030)

21. L-alanylglycine transport via ABC system
   L-alanylglycine [extracellular space] + ATP [cytosol] + H2O [cytosol] => ADP [cytosol] + L-alanylglycine [cytosol] + H+ [cytosol] + phosphate [cytosol]
   Genes: (IKE_RS31010 or IKE_RS00860 or IKE_RS19725 or IKE_RS31210) or (IKE_RS06010 or IKE_RS19715 or IKE_RS31020 or IKE_RS31220 or IKE_RS00850 or IKE_RS19185) or (IKE_RS19720 or IKE_RS31015 or IKE_RS31215 or IKE_RS00855) or (IKE_RS19415 or IKE_RS31175 or IKE_RS31180 or IKE_RS31205 or IKE_RS03945 or IKE_RS19705 or IKE_RS04970 or IKE_RS09095 or IKE_RS13310 or IKE_RS13315 or IKE_RS00870 or IKE_RS00840 or IKE_RS09275 or IKE_RS13305 or IKE_RS31030)

22. L-alanyl-L-histidine transport via ABC system
   L-alanyl-L-histidine [extracellular space] + ATP [cytosol] + H2O [cytosol] => ADP [cytosol] + L-alanyl-L-histidine [cytosol] + H+ [cytosol] + phosphate [cytosol]
   Genes: (IKE_RS31210 or IKE_RS19725 or IKE_RS31010 or IKE_RS00860) or (IKE_RS06010 or IKE_RS19715 or IKE_RS31220 or IKE_RS31020 or IKE_RS00850 or IKE_RS19185) or (IKE_RS19720 or IKE_RS31215 or IKE_RS00855 or IKE_RS31015) or (IKE_RS31030 or IKE_RS13305 or IKE_RS09275 or IKE_RS00870 or IKE_RS00840 or IKE_RS13315 or IKE_RS13310 or IKE_RS09095 or IKE_RS04970 or IKE_RS19705 or IKE_RS03945 or IKE_RS31205 or IKE_RS31180 or IKE_RS31175 or IKE_RS19415)

23. L-alanyl-L-leucine transport via ABC system
   L-alanyl-L-leucine [extracellular space] + ATP [cytosol] + H2O [cytosol] => ADP [cytosol] + L-alanyl-L-leucine [cytosol] + H+ [cytosol] + phosphate [cytosol]
   Genes: (IKE_RS19725 or IKE_RS31210 or IKE_RS00860 or IKE_RS31010) or (IKE_RS00850 or IKE_RS31220 or IKE_RS31020 or IKE_RS19185 or IKE_RS06010 or IKE_RS19715) or (IKE_RS19720 or IKE_RS00855 or IKE_RS31215 or IKE_RS31015) or (IKE_RS13310 or IKE_RS13315 or IKE_RS09095 or IKE_RS00870 or IKE_RS00840 or IKE_RS09275 or IKE_RS13305 or IKE_RS31030 or IKE_RS31175 or IKE_RS19415 or IKE_RS03945 or IKE_RS31205 or IKE_RS31180 or IKE_RS19705 or IKE_RS04970)

24. Transport of Alanine via Pat4
   L-alanine [extracellular space] <=> L-alanine [cytosol]
   Genes: 1053243.3.3582.peg

25. L-alanyl-L-threonine transport via ABC system
   L-alanyl-L-threonine [extracellular space] + ATP [cytosol] + H2O [cytosol] => ADP [cytosol] + L-alanyl-L-threonine [cytosol] + H+ [cytosol] + phosphate [cytosol]
   Genes: (IKE_RS31010 or IKE_RS00860 or IKE_RS19725 or IKE_RS31210) or (IKE_RS31020 or IKE_RS31220 or IKE_RS00850 or IKE_RS19185 or IKE_RS06010 or IKE_RS19715) or (IKE_RS31015 or IKE_RS00855 or IKE_RS31215 or IKE_RS19720) or (IKE_RS19705 or IKE_RS04970 or IKE_RS31175 or IKE_RS19415 or IKE_RS03945 or IKE_RS31205 or IKE_RS31180 or IKE_RS13305 or IKE_RS09275 or IKE_RS31030 or IKE_RS13310 or IKE_RS13315 or IKE_RS09095 or IKE_RS00840 or IKE_RS00870)

26. Alanine-Sodium Symporter
   L-alanine [extracellular space] + Sodium [extracellular space] => L-alanine [cytosol] + Sodium [cytosol]
   Genes: IKE_RS18285 or IKE_RS21340 or IKE_RS21345 or IKE_RS21285 or IKE_RS09005

27. arbutin transport via PEP:Pyr PTS
   Arbutin [extracellular space] + Phosphoenolpyruvate [cytosol] => Arbutin 6-phosphate [cytosol] + Pyruvate [cytosol]
   Genes: unknown gene and IKE_RS25735 and unknown genes

28. L-arginine transport via ABC system, EC 3.6.3.21
   L-arginine [extracellular space] + ATP [cytosol] + H2O [cytosol] => ADP [cytosol] + L-arginine [cytosol] + H+ [cytosol] + phosphate [cytosol]
   Genes: 1053243.3.4912_28.peg or 1053243.3.4913_27.peg

29. Y+Lat2 Utilized Transport
   L-arginine [extracellular space] + Ornithine [cytosol] <=> L-arginine [cytosol] + Ornithine [extracellular space]
   Genes: 1053243.3.3243.peg or 1053243.3.3524.peg

30. L arginine transport in via proton symport
   L-arginine [extracellular space] + H+ [extracellular space] => L-arginine [cytosol] + H+ [cytosol]
   Genes: IKE_RS18585 or IKE_RS17175 or IKE_RS18315 or IKE_RS09810

31. arsenobetaine transport in via ABC system
   Arsenobetaine [extracellular space] + ATP [cytosol] + H2O [cytosol] => ADP [cytosol] + Arsenobetaine [cytosol] + H+ [cytosol] + phosphate [cytosol]
   Genes: (IKE_RS08805 or IKE_RS06065) and (IKE_RS06070 or IKE_RS08800) and (IKE_RS06070 or IKE_RS08810)

32. arsenobetaine transport in via proton symport
   Arsenobetaine [extracellular space] + H+ [extracellular space] <=> Arsenobetaine [cytosol] + H+ [cytosol]
   Genes: IKE_RS22135 or IKE_RS17615

33. L-asparagine reversible transport via proton symport
   L-asparagine [extracellular space] + H+ [extracellular space] <=> L-asparagine [cytosol] + H+ [cytosol]

34. arsenite transport via diffusion
   arsenite [extracellular space] <=> arsenite [cytosol]
   Genes: IKE_RS12370 or IKE_RS22070 or IKE_RS20570

35. Arsenate transport via permease
   arsenate [extracellular space] <=> arsenate [cytosol]
   Genes: IKE_RS12370 or IKE_RS22070 or IKE_RS20570

36. L-aspartate reversible transport via proton symport
   L-aspartate [extracellular space] + H+ [extracellular space] <=> L-aspartate [cytosol] + H+ [cytosol]
   Genes: IKE_RS03650 or IKE_RS02060

37. Transport of (R)-3-hydroxybutanoate [extraorganism-cytosol](passive)
   (R)-3-hydroxybutyrate [extracellular space] <=> (R)-3-hydroxybutyrate [cytosol]
   Genes: IKE_RS05780

38. R R butanediol transport inout via diffusion reversible
   R R 2 3 Butanediol [cytosol] <=> R R 2 3 Butanediol [extracellular space]

39. Biotin transport via ABC system
   ATP [cytosol] + Biotin [extracellular space] + H2O [cytosol] => ADP [cytosol] + Biotin [cytosol] + H+ [cytosol] + phosphate [cytosol]
   Genes: 1053243.3.3983_16.peg

40. butanesulfonate transport via ABC system
   ATP [cytosol] + butanesulfonate [extracellular space] + H2O [cytosol] => ADP [cytosol] + butanesulfonate [cytosol] + H+ [cytosol] + phosphate [cytosol]
   Genes: IKE_RS09455 and IKE_RS09460 and IKE_RS09465

41. Butyrate Transport via Proton Symport, Reversible
   Butyrate [extracellular space] + H+ [extracellular space] <=> Butyrate [cytosol] + H+ [cytosol]
   Genes: IKE_RS11555

42. Benzamide transport via proton symport
   Benzamide [extracellular space] + H+ [extracellular space] <=> Benzamide [cytosol] + H+ [cytosol]

43. beta-glucuronidase reaction product export Benzoate
   benzoate [cytosol] => benzoate [extracellular space]

44. Calcium transport via proton antiport, irreversible
   calcium(2+) [extracellular space] + H+ [cytosol] => calcium(2+) [cytosol] + H+ [extracellular space]
   Genes: IKE_RS17115 or WP_000482137.1

45. cadmium transport out via ABC system, EC 3.6.3.3, 3.6.3.46
   ATP [cytosol] + Cadmium [cytosol] + H2O [cytosol] => ADP [cytosol] + Cadmium [extracellular space] + H+ [cytosol] + phosphate [cytosol]
   Genes: IKE_RS14055 or IKE_RS17070

46. cadmium transport out via antiport, reversible
   Cadmium [cytosol] + H+ [extracellular space] + potassium [extracellular space] <=> Cadmium [extracellular space] + H+ [cytosol] + potassium [cytosol]
   Genes: IKE_RS03440

47. potassium transport via uniport reversible (facilitated diffusion)
   potassium [extracellular space] <=> potassium [cytosol]

48. potassium proton antiporter irreversible
   H+ [extracellular space] + potassium [cytosol] => H+ [cytosol] + potassium [extracellular space]
   Genes: IKE_RS01440 or IKE_RS26100

49. H+/K+ Gastric/Non-Gastric P-ATPase And ABC ATPase, EC 3.6.3.10, 3.6.3.12
   ATP [cytosol] + H2O [cytosol] + potassium [extracellular space] => ADP [cytosol] + H+ [extracellular space] + potassium [cytosol] + phosphate [cytosol]
   Genes: IKE_RS18845 or IKE_RS18840 or IKE_RS18850

50. Zinc transport out via antiport
   H+ [extracellular space] + potassium [extracellular space] + Zinc [cytosol] <=> H+ [cytosol] + potassium [cytosol] + Zinc [extracellular space]
   Genes: IKE_RS03440

51. zinc transport via ABC system, EC 3.6.3.5
   ATP [cytosol] + H2O [cytosol] + Zinc [extracellular space] => ADP [cytosol] + H+ [cytosol] + phosphate [cytosol] + Zinc [cytosol]
   Genes: IKE_RS24470 and IKE_RS24475 and IKE_RS04940

52. cellobiose transport via PEPPyr PTS
   cellobiose [extracellular space] + Phosphoenolpyruvate [cytosol] => 6-Phospho-beta-D-glucosyl-(1,4)-D-glucose [cytosol] + Pyruvate [cytosol]
   Genes: ((IKE_RS21990 or IKE_RS22015 or IKE_RS19140) and (IKE_RS21985 or IKE_RS19130 or IKE_RS22010)) or (IKE_RS19135 or IKE_RS21995 or IKE_RS22020)

53. L-cysteinylglycine transport via ABC system
   ATP [cytosol] + L-cysteinylglycine [extracellular space] + H2O [cytosol] => ADP [cytosol] + L-cysteinylglycine [cytosol] + H+ [cytosol] + phosphate [cytosol]
   Genes: (IKE_RS00860 or IKE_RS31010 or IKE_RS31210 or IKE_RS19725) or (IKE_RS19715 or IKE_RS06010 or IKE_RS19185 or IKE_RS00850 or IKE_RS31020 or IKE_RS31220) or (IKE_RS19720 or IKE_RS00855 or IKE_RS31215 or IKE_RS31015) or (IKE_RS19705 or IKE_RS04970 or IKE_RS19415 or IKE_RS31175 or IKE_RS31180 or IKE_RS03945 or IKE_RS31205 or IKE_RS13305 or IKE_RS09275 or IKE_RS31030 or IKE_RS09095 or IKE_RS13310 or IKE_RS13315 or IKE_RS00870 or IKE_RS00840)

54. choline transport via proton symport, reversible
   Choline [extracellular space] + H+ [extracellular space] <=> Choline [cytosol] + H+ [cytosol]
   Genes: IKE_RS23195

55. citrate transport in via proton symport
   Citrate [extracellular space] + H+ [extracellular space] => Citrate [cytosol] + H+ [cytosol]

56. CO2 Transporter via Diffusion
   CO2 [extracellular space] <=> CO2 [cytosol]

57. cobalt transport in/out via permease (no H+)
   Co2+ [cytosol] <=> Co2+ [extracellular space]
   Genes: IKE_RS25535 or IKE_RS10620 or IKE_RS05015 or WP_002000765.1

58. Crotono-betaine ABC transport
   ATP [cytosol] + crotonobetaine [extracellular space] + H2O [cytosol] => ADP [cytosol] + crotonobetaine [cytosol] + H+ [cytosol] + phosphate [cytosol]
   Genes: (IKE_RS06065 or IKE_RS08805) and (IKE_RS06070 or IKE_RS08800) and (IKE_RS06070 or IKE_RS08810)

59. L-cysteine reversible transport via proton symport
   L-cysteine [extracellular space] + H+ [extracellular space] <=> L-cysteine [cytosol] + H+ [cytosol]

60. D-Alanine Transport via Proton Symport
   D-alanine [extracellular space] + H+ [extracellular space] <=> D-alanine [cytosol] + H+ [cytosol]
   Genes: IKE_RS18530 or (IKE_RS18530 and unknown gene)

61. Dextrin uptake via ABC transporter
   ATP [cytosol] + Dextrin [extracellular space] + H2O [cytosol] => ADP [cytosol] + Dextrin [cytosol] + H+ [cytosol] + phosphate [cytosol]

62. Gemcitabine (2,2-difluorodeoxycytidine) Purine nucleoside ABC transporter
   ATP [cytosol] + Gemcitabine [extracellular space] + H2O [cytosol] => ADP [cytosol] + Gemcitabine [cytosol] + H+ [cytosol] + phosphate [cytosol]

63. 2,2-Difluorodeoxyuridine export
   2,2-Difluorodeoxyuridine [cytosol] => 2,2-Difluorodeoxyuridine [extracellular space]

64. Deoxyribose transport via ABC system
   ATP [cytosol] + 2-deoxy-D-ribose [extracellular space] + H2O [cytosol] => ADP [cytosol] + 2-deoxy-D-ribose [cytosol] + H+ [cytosol] + phosphate [cytosol]
   Genes: (IKE_RS18905 or IKE_RS18405) and IKE_RS18395 and IKE_RS18410 and (IKE_RS18400 or IKE_RS18910)

65. d_Serine transport via proton symport
   H+ [extracellular space] + D-serine [extracellular space] <=> H+ [cytosol] + D-serine [cytosol]
   Genes: IKE_RS18530

66. D-Lactate Transport via Proton Symport
   H+ [extracellular space] + D-lactate [extracellular space] <=> H+ [cytosol] + D-lactate [cytosol]

67. ethanesulfonate transport via ABC system
   ATP [cytosol] + ethanesulfonate [extracellular space] + H2O [cytosol] => ADP [cytosol] + ethanesulfonate [cytosol] + H+ [cytosol] + phosphate [cytosol]
   Genes: IKE_RS09455 and IKE_RS09465 and IKE_RS09460

68. ethanol reversible transport via proton symport
   Ethanol [extracellular space] + H+ [extracellular space] <=> Ethanol [cytosol] + H+ [cytosol]

69. 5-fluorocytosine transport via Faciliated Diffusion
   5-Fluorocytosine [extracellular space] <=> 5-Fluorocytosine [cytosol]
   Genes: 1053243.3.5585.peg

70. iron (II) transport via ABC system
   ATP [cytosol] + Fe2+ [extracellular space] + H2O [cytosol] => ADP [cytosol] + Fe2+ [cytosol] + H+ [cytosol] + phosphate [cytosol]
   Genes: IKE_RS18630 or IKE_RS27065 or IKE_RS18635

71. iron (III) transport via ABC system, EC 3.6.3.30
   ATP [cytosol] + Fe3+ [extracellular space] + H2O [cytosol] => ADP [cytosol] + Fe3+ [cytosol] + H+ [cytosol] + phosphate [cytosol]

72. Ferrichrome transport via ABC module
   ATP [cytosol] + Ferrichrome [extracellular space] + H2O [cytosol] => ADP [cytosol] + Ferrichrome [cytosol] + H+ [cytosol] + phosphate [cytosol]
   Genes: unknown gene and (IKE_RS16715 or IKE_RS22890 or IKE_RS12390) and unknown genes

73. iron (III) dicitrate transport via ABC system
   ATP [cytosol] + 2 Citrate [extracellular space] + Fe3+ [extracellular space] + H2O [cytosol] => ADP [cytosol] + 2 Citrate [cytosol] + Fe3+ [cytosol] + H+ [cytosol] + phosphate [cytosol]
   Genes: IKE_RS05945 or IKE_RS12385

74. Folate Transport by ABCa11
   ATP [cytosol] + Folate [cytosol] + H2O [cytosol] => ADP [cytosol] + Folate [extracellular space] + H+ [cytosol] + phosphate [cytosol]
   Genes: 1053243.3.6162_26.peg or 1053243.3.6164_27.peg

75. formate transport in via proton symport
   Formate [extracellular space] + H+ [extracellular space] <=> Formate [cytosol] + H+ [cytosol]
   Genes: IKE_RS14040 or IKE_RS13215

76. D-fructose transport via PEP:Pyr PTS
   D-Fructose [extracellular space] + Phosphoenolpyruvate [cytosol] => D-Fructose 1-phosphate [cytosol] + Pyruvate [cytosol]
   Genes: IKE_RS25735 and IKE_RS13990 and IKE_RS13990 and IKE_RS13990 and unknown gene

77. Transport of D-Fructose via Uniport
   D-Fructose [extracellular space] <=> D-Fructose [cytosol]

78. Galactitol transport via PEP:Pyr PTS
   galactitol [extracellular space] + Phosphoenolpyruvate [cytosol] => Galactitol 1-phosphate [cytosol] + Pyruvate [cytosol]
   Genes: unknown gene and IKE_RS25735 and unknown genes

79. D-glucosamine transport via PEP:Pyr PTS
   D-Glucosamine [extracellular space] + Phosphoenolpyruvate [cytosol] => D-Glucosamine 6-phosphate [cytosol] + Pyruvate [cytosol]
   Genes: unknown gene and IKE_RS25735

80. gbbtn[c] ABC transport
   ATP [cytosol] + gamma-butyrobetaine [extracellular space] + H2O [cytosol] => ADP [cytosol] + gamma-butyrobetaine [cytosol] + H+ [cytosol] + phosphate [cytosol]
   Genes: (IKE_RS08800 or IKE_RS06070) and (IKE_RS08810 or IKE_RS06070) and (IKE_RS06065 or IKE_RS08805)

81. Glycoaldehydye reversible transport
   glycolaldehyde [extracellular space] <=> glycolaldehyde [cytosol]

82. D-gluconate transport via proton symport, reversible
   D-gluconate [extracellular space] + H+ [extracellular space] <=> D-gluconate [cytosol] + H+ [cytosol]
   Genes: IKE_RS06025

83. D-glucose transport via ABC system, EC 3.6.3.17
   ATP [cytosol] + D-glucose [extracellular space] + H2O [cytosol] => ADP [cytosol] + D-glucose [cytosol] + H+ [cytosol] + phosphate [cytosol]

84. D-glucose transport via PEP:Pyr PTS
   D-glucose [extracellular space] + Phosphoenolpyruvate [cytosol] => D-Glucose 6-phosphate [cytosol] + Pyruvate [cytosol]
   Genes: unknown genes and IKE_RS22580) or (IKE_RS25735 and unknown genes and IKE_RS22580) or (IKE_RS16880 and IKE_RS16880)

85. L-glutamine transport via ABC system, EC 3.6.3.21
   ATP [cytosol] + L-glutamine [extracellular space] + H2O [cytosol] => ADP [cytosol] + L-glutamine [cytosol] + H+ [cytosol] + phosphate [cytosol]
   Genes: 1053243.3.3238_24.peg or 1053243.3.3537_25.peg

86. Transport of L-Glutamine  via Sodium Symport, Reversible
   L-glutamine [extracellular space] + Sodium [extracellular space] => L-glutamine [cytosol] + Sodium [cytosol]
   Genes: IKE_RS15410 or IKE_RS29930 or IKE_RS10555

87. L-glutamate transport via proton symport, reversible
   L-glutamate [extracellular space] + H+ [extracellular space] <=> L-glutamate [cytosol] + H+ [cytosol]
   Genes: IKE_RS01835 or (IKE_RS03650 or IKE_RS02060)

88. Glycyl-L-asparagine transport via ABC system
   ATP [cytosol] + Glycyl-L-asparagine [extracellular space] + H2O [cytosol] => ADP [cytosol] + Glycyl-L-asparagine [cytosol] + H+ [cytosol] + phosphate [cytosol]
   Genes: (IKE_RS31210 or IKE_RS19725 or IKE_RS31010 or IKE_RS00860) or (IKE_RS19185 or IKE_RS00850 or IKE_RS31020 or IKE_RS31220 or IKE_RS19715 or IKE_RS06010) or (IKE_RS19720 or IKE_RS31215 or IKE_RS00855 or IKE_RS31015) or (IKE_RS13305 or IKE_RS09275 or IKE_RS31030 or IKE_RS09095 or IKE_RS13310 or IKE_RS13315 or IKE_RS00840 or IKE_RS00870 or IKE_RS19705 or IKE_RS04970 or IKE_RS19415 or IKE_RS31175 or IKE_RS31180 or IKE_RS03945 or IKE_RS31205)

89. Glycyl-L-aspartate transport via ABC system
   ATP [cytosol] + Glycyl-L-aspartate [extracellular space] + H2O [cytosol] => ADP [cytosol] + Glycyl-L-aspartate [cytosol] + H+ [cytosol] + phosphate [cytosol]
   Genes: (IKE_RS31210 or IKE_RS19725 or IKE_RS31010 or IKE_RS00860) or (IKE_RS19715 or IKE_RS06010 or IKE_RS19185 or IKE_RS31020 or IKE_RS31220 or IKE_RS00850) or (IKE_RS31215 or IKE_RS00855 or IKE_RS31015 or IKE_RS19720) or (IKE_RS13305 or IKE_RS09275 or IKE_RS31030 or IKE_RS13310 or IKE_RS13315 or IKE_RS09095 or IKE_RS00840 or IKE_RS00870 or IKE_RS19705 or IKE_RS04970 or IKE_RS31175 or IKE_RS19415 or IKE_RS03945 or IKE_RS31205 or IKE_RS31180)

90. Glycine betaine transport via ABC system
   ATP [cytosol] + glycine betaine [extracellular space] + H2O [cytosol] => ADP [cytosol] + glycine betaine [cytosol] + H+ [cytosol] + phosphate [cytosol]
   Genes: ((IKE_RS08810 or IKE_RS06070) and (IKE_RS08800 or IKE_RS06070) and (IKE_RS06065 or IKE_RS08805)) or (IKE_RS08805 or IKE_RS06065)

91. Glycine betaine transport via proton symport, reversible
   glycine betaine [extracellular space] + H+ [extracellular space] <=> glycine betaine [cytosol] + H+ [cytosol]
   Genes: IKE_RS17615 or IKE_RS22135

92. sn-Glycerol 3-phosphate transport via ABC system, EC 3.6.3.20
   ATP [cytosol] + Glycerol 3-phosphate [extracellular space] + H2O [cytosol] => ADP [cytosol] + Glycerol 3-phosphate [cytosol] + H+ [cytosol] + phosphate [cytosol]
   Genes: IKE_RS17675 or IKE_RS17955 or IKE_RS17685 or IKE_RS17680

93. glycerol-3-phosphate transport in via proton symport irreversible
   Glycerol 3-phosphate [extracellular space] + H+ [extracellular space] => Glycerol 3-phosphate [cytosol] + H+ [cytosol]
   Genes: IKE_RS18370 or WP_000466385.1

94. Gly-Cys ABC transporter
   ATP [cytosol] + Gly-Cys [extracellular space] + H2O [cytosol] => ADP [cytosol] + Gly-Cys [cytosol] + H+ [cytosol] + phosphate [cytosol]
   Genes: (IKE_RS31210 or IKE_RS19725 or IKE_RS00860 or IKE_RS31010) or (IKE_RS19715 or IKE_RS06010 or IKE_RS19185 or IKE_RS31020 or IKE_RS31220 or IKE_RS00850) or (IKE_RS19720 or IKE_RS31015 or IKE_RS00855 or IKE_RS31215) or (IKE_RS04970 or IKE_RS19705 or IKE_RS31180 or IKE_RS31205 or IKE_RS03945 or IKE_RS19415 or IKE_RS31175 or IKE_RS31030 or IKE_RS13305 or IKE_RS09275 or IKE_RS00840 or IKE_RS00870 or IKE_RS09095 or IKE_RS13315 or IKE_RS13310)

95. Glycerol Transport via Channel
   Glycerol [cytosol] <=> Glycerol [extracellular space]
   Genes: IKE_RS00115

96. Glycyl-L-glutamine transport via ABC system
   ATP [cytosol] + Glycyl-L-glutamine [extracellular space] + H2O [cytosol] => ADP [cytosol] + Glycyl-L-glutamine [cytosol] + H+ [cytosol] + phosphate [cytosol]
   Genes: (IKE_RS19725 or IKE_RS31210 or IKE_RS00860 or IKE_RS31010) or (IKE_RS06010 or IKE_RS19715 or IKE_RS00850 or IKE_RS31020 or IKE_RS31220 or IKE_RS19185) or (IKE_RS19720 or IKE_RS31015 or IKE_RS00855 or IKE_RS31215) or (IKE_RS04970 or IKE_RS19705 or IKE_RS31205 or IKE_RS03945 or IKE_RS31180 or IKE_RS31175 or IKE_RS19415 or IKE_RS31030 or IKE_RS09275 or IKE_RS13305 or IKE_RS00870 or IKE_RS00840 or IKE_RS13315 or IKE_RS13310 or IKE_RS09095)

Subsystem: Transport, extracellular